Lactobacillus delbrueckii subsp. lactis DSM 20072 strain DSM 20072 (Tjmoutinho/Lactobacillus): genome-scale metabolic model of Lactobacillus delbrueckii subsp. lactis DSM 20072
File 888027.7.xml in the GitHub repository Tjmoutinho/Lactobacillus.

The model has 994 reactions, 1075 metabolites and 607 genes. Metabolites by compartment: cytosol 982, extracellular 93.
The model file names no subsystems; reactions are grouped by the subsystem or pathway that their identifiers have in BiGG, VMH, KEGG or MetaCyc, so a group may be only a fragment of its pathway.

Subsystems (reactions, genes):
- Reactions with no subsystem: 269, 231
- Transport: 94, 84
- Exchange and demand reactions: 94, 0
- Purine metabolism: 48, 57
- Pyrimidine metabolism: 40, 50
- Glycolysis / Gluconeogenesis: 19, 28
- Fatty acid biosynthesis: 18, 4
- Glycine, serine and threonine metabolism: 17, 18
- Porphyrin and chlorophyll metabolism: 16, 3
- Arginine and proline metabolism: 15, 10
- Cysteine and methionine metabolism: 14, 14
- Galactose metabolism: 13, 16
- Folate biosynthesis: 12, 11
- Amino sugar and nucleotide sugar metabolism: 12, 11
- Pentose phosphate pathway: 12, 13
- Pantothenate and CoA biosynthesis: 10, 9
- Alanine, aspartate and glutamate metabolism: 10, 12
- Nicotinate and nicotinamide metabolism: 10, 15
- One carbon pool by folate: 10, 8
- Starch and sucrose metabolism: 9, 12
- Glycerophospholipid metabolism: 9, 18
- Terpenoid backbone biosynthesis: 9, 8
- Riboflavin metabolism: 8, 5
- Pyruvate metabolism: 8, 13
- Peptidoglycan biosynthesis: 7, 9
- Lysine biosynthesis: 7, 4
- Vitamin B6 metabolism: 7, 5
- Fructose and mannose metabolism: 7, 12
- Pentose and glucuronate interconversions: 7, 7
- Naphthalene degradation: 7, 5
- Streptomycin biosynthesis: 6, 7
- Propanoate metabolism: 6, 6
- Primary bile acid biosynthesis: 6, 3
- Fatty acid elongation: 6, 1
- Anthocyanin biosynthesis: 6, 1
- Histidine metabolism: 6, 8
- Ubiquinone and other terpenoid-quinone biosynthesis: 6, 0
- Tryptophan metabolism: 5, 2
- Glyoxylate and dicarboxylate metabolism: 5, 4
- Atrazine degradation: 4, 3
- Retinol metabolism: 4, 5
- Valine, leucine and isoleucine degradation: 4, 2
- Thiamine metabolism: 4, 11
- Tyrosine metabolism: 4, 7
- Sphingolipid metabolism: 3, 2
- Phenylalanine, tyrosine and tryptophan biosynthesis: 3, 8
- Geraniol degradation: 3, 1
- Chloroalkane and chloroalkene degradation: 3, 5
- Drug metabolism - cytochrome P450: 3, 4
- Glutathione metabolism: 3, 3
- Benzoate degradation: 3, 2
- D-Glutamine and D-glutamate metabolism: 3, 3
- Limonene and pinene degradation: 2, 1
- Methane metabolism: 2, 9
- beta-Alanine metabolism: 2, 2
- Ascorbate and aldarate metabolism: 2, 2
- Taurine and hypotaurine metabolism: 2, 2
- Phenylalanine metabolism: 2, 4
- Fatty Acid Degradation: 2, 5
- Steroid biosynthesis: 2, 1
- Carbon fixation in photosynthetic organisms: 2, 6
- Ether lipid metabolism: 2, 1
- superpathway of chorismate metabolism: 2, 1
- Polycyclic aromatic hydrocarbon degradation: 2, 1
- Lysine degradation: 2, 1
- D-Alanine metabolism: 2, 2
- Carotenoid biosynthesis: 2, 4
- Glycerolipid metabolism: 2, 6
- Glycosphingolipid biosynthesis - ganglio series: 2, 2
- Zeatin biosynthesis: 2, 1
- Drug metabolism - other enzymes: 2, 2
- glycine betaine biosynthesis IV (from glycine): 2, 0
- S-adenosyl-L-methionine cycle I: 1, 1
- homospermidine biosynthesis: 1, 1
- (aminomethyl)phosphonate degradation: 1, 1
- Tropane, piperidine and pyridine alkaloid biosynthesis: 1, 1
- Phosphonate and phosphinate metabolism: 1, 7
- pyruvate fermentation to opines: 1, 1
- L-proline biosynthesis II (from arginine): 1, 1
- poly(ribitol phosphate) wall teichoic acid biosynthesis I (B. subtilis): 1, 1
- fructan biosynthesis: 1, 1
- glycerol degradation I: 1, 2
- citrate lyase activation: 1, 1
- Inositol phosphate metabolism: 1, 1
- Clavulanic acid biosynthesis: 1, 1
- Synthesis and degradation of ketone bodies: 1, 1
- succinoglycan biosynthesis: 1, 2
- Flavone and flavonol biosynthesis: 1, 1
- Butanoate metabolism: 1, 1
- rubber biosynthesis: 1, 1
- Nitrogen metabolism: 1, 2
- sophoraflavanone G biosynthesis: 1, 4
- heterolactic fermentation: 1, 1
- ATP biosynthesis: 1, 5
- Citrate cycle (TCA cycle): 1, 1
- Lipopolysaccharide biosynthesis: 1, 1
- superpathway of methylglyoxal degradation: 1, 5
- dibenzothiophene desulfurization: 1, 1
- lactose degradation II: 1, 1
- Cyanoamino acid metabolism: 1, 1
- Metabolism of xenobiotics by cytochrome P450: 1, 4
- L-methionine salvage from L-homocysteine: 1, 1
- vicianin bioactivation: 1, 1
- L-lysine biosynthesis V: 1, 1
- C5-Branched dibasic acid metabolism: 1, 1
- sedoheptulose bisphosphate bypass: 1, 4
- pentose phosphate pathway (oxidative branch) I: 1, 1
- 2'-deoxymugineic acid phytosiderophore biosynthesis: 1, 2
- superpathway of pentose and pentitol degradation: 1, 7
- L-leucine degradation I: 1, 0
- L-isoleucine degradation I: 1, 0
- enterobacterial common antigen biosynthesis: 1, 0

Biomass reaction GramPositiveBiomass auto biomass: 41.2914 ATP + 0.00793966 NAD + 0.00793966 NADP + 0.00793966 CoA + 0.00793966 FAD + 0.00793966 Pyridoxal phosphate + 0.00793966 S-Adenosyl-L-methionine + 0.261005 L-Glutamate + 0.00793966 Heme + 0.00793966 Mn2+ + 0.409331 Glycine + 0.00793966 Zn2+ + 0.267561 L-Alanine + 0.0424026 GTP + 0.323695 L-Lysine + 0.148326 L-Aspartate + 0.00793966 GSH + 0.00793966 Sulfate + 0.193398 L-Arginine + 0.0261242 CTP + 0.261005 L-Glutamine + 0.216753 L-Serine + 0.00793966 TPP + 0.00793966 Cu2+ + 0.113498 L-Methionine + 0.0282247 UTP + 0.00793966 Ca2+ + 0.0544956 L-Tryptophan + 0.176189 L-Phenylalanine + 41.257 H+ + 0.11104 L-Tyrosine + 0.056954 L-Cysteine + 0.00793966 Tetrahydrofolate + 0.00793966 Cl- + 0.34746 L-Leucine + 0.0137029 dATP + 0.00793966 Putrescine + 0.0819482 L-Histidine + 0.161028 L-Proline + 0.148326 L-Asparagine + 0.00793966 Co2+ + 0.307716 L-Valine + 0.186842 L-Threonine + 0.00793966 Calomide + 0.00793966 10-Formyltetrahydrofolate + 0.00793966 K+ + 0.00793966 Riboflavin + 0.0131708 dGTP + 0.00793966 Mg + 0.00793966 Spermidine + 0.270429 L-Isoleucine + 0.00793966 5-Methyltetrahydrofolate + 0.0131708 dCTP + 0.0137029 TTP + 0.00793966 Siroheme + 0.00180606 Bactoprenyl diphosphate + 0.00793966 Fe2+ + 0.00793966 fe3 + 0.00180606 tcam + 0.00793966 ACP + 0.00793966 2-Demethylmenaquinone 8 + 0.00793966 Menaquinone 8 + 0.00858713 phosphatidylethanolamine dioctadecanoyl + 0.00858713 Phosphatidylglycerol dioctadecanoyl + 0.00793966 Ubiquinone-8 + 0.00180606 Peptidoglycan polymer (n subunits) + 0.00180606 glycerol teichoic acid (n=45), linked, unsubstituted + 0.00180606 glycerol teichoic acid (n=45), linked, D-ala substituted + 0.00180606 glycerol teichoic acid (n=45), linked, glucose substituted + 0.00858713 Diisoheptadecanoylphosphatidylethanolamine + 0.00858713 Dianteisoheptadecanoylphosphatidylethanolamine + 0.00858713 Diisoheptadecanoylphosphatidylglycerol + 0.00858713 Dianteisoheptadecanoylphosphatidylglycerol + 0.00180606 Stearoyllipoteichoic acid (n=24), linked, unsubstituted + 0.00180606 Isoheptadecanoyllipoteichoic acid (n=24), linked, unsubstituted + 0.00180606 Anteisoheptadecanoyllipoteichoic acid (n=24), linked, unsubstituted + 0.00180606 Stearoyllipoteichoic acid (n=24), linked, glucose substituted + 0.00180606 Isoheptadecanoyllipoteichoic acid (n=24), linked, glucose substituted + 0.00180606 Anteisoheptadecanoyllipoteichoic acid (n=24), linked, glucose substituted + 0.00180606 Stearoyllipoteichoic acid (n=24), linked, N-acetyl-D-glucosamine + 0.00180606 Isoheptadecanoyllipoteichoic acid (n=24), linked, N-acetyl-D-glucosamine + 0.00180606 Anteisoheptadecanoyllipoteichoic acid (n=24), linked, N-acetyl-D-glucosamine + 0.00180606 Stearoyllipoteichoic acid (n=24), linked, D-alanine substituted + 0.00180606 Isoheptadecanoyllipoteichoic acid (n=24), linked, D-alanine substituted + 0.00180606 Anteisoheptadecanoyllipoteichoic acid (n=24), linked, D-alanine substituted + 0.00858713 Stearoylcardiolipin (B. subtilis) + 0.00858713 Isoheptadecanoylcardiolipin (B. subtilis) + 0.00858713 Anteisoheptadecanoylcardiolipin (B. subtilis) + Protein biosynthesis + DNA replication + RNA transcription => 45.354 H2O + 41.257 ADP + 41.2491 Phosphate + 0.184894 PPi + 0.00793966 Dimethylbenzimidazole + 0.00793966 Cobinamide + Biomass + 0.00793966 apo-ACP + 0.00722423 Peptidoglycan polymer (n-1 subunits)